model_modified (SysBioChalmers/EnzymeConstrained_humanModels): Pyruvate metabolism
Organism: Homo sapiens
28 reactions and 32 genes.

- acetaldehyde + H2O + NAD+ => acetate + 2 H+ + NADH in the cytosol. HMR_1568 (EC 1.2.1.4, 1.2.1.5), encoded by ALDH3B1 or ALDH1A3. PMID 11790142, 2060039, 2549038, 4387261, 8155713, 8328987.
- malate + NAD+ => CO2 + NADH + pyruvate in the mitochondria. HMR_4087 (EC 1.1.1.38, 1.1.1.39), encoded by ME2 or ME3. PMID 15989682, 16171388, 4407365, 4778267, 7757881, 8106447.
- ATP + HCO3- + pyruvate => ADP + H+ + OAA + Pi in the mitochondria. HMR_4143 (EC 6.4.1.1), encoded by PC. PMID 12437512, 7918683.
- GTP + OAA => CO2 + GDP + PEP in the mitochondria. HMR_4103 (EC 4.1.1.32), encoded by PCK2. PMID 11851336, 14505680, 728402, 8325643, 8645161.
- H+ + NADH + pyruvate <=> L-lactate + NAD+ in the mitochondria. HMR_4280 (EC 1.1.1.27), encoded by LDHB or LDHA or UEVLD or LDHC. PMID 12042361, 17045662, 7449128, 9927705, 18253497.
- malate + NADP+ => CO2 + NADPH + pyruvate in the cytosol. HMR_4089 (EC 1.1.1.38, 1.1.1.40), encoded by RWDD2A or ME1. PMID 15989682, 16171388, 1935931, 4407365, 4778267, 7757881, 8106447.
- malate + NADP+ => CO2 + NADPH + pyruvate in the mitochondria. HMR_4091 (EC 1.1.1.38, 1.1.1.40), encoded by ME2 or ME3. PMID 15989682, 16171388, 1935931, 4407365, 4778267, 7757881, 8106447.
- CDP + H+ + PEP => CTP + pyruvate in the cytosol. HMR_4193 (EC 2.7.1.40), encoded by PKM. PMID 1009117, 7154942.
- acetone + H+ + NADPH + O2 => H2O + hydroxyacetone + NADP+ in the cytosol. HMR_8498, encoded by CYP2E1.
- H+ + hydroxyacetone + NADPH + O2 => 2 H2O + methylglyoxal + NADP+ in the cytosol. HMR_8499, encoded by CYP2E1.
- GSH + methylglyoxal => (R)-S-lactoylglutathione in the cytosol. HMR_3853 (EC 4.4.1.5), encoded by GLO1 or GLOD4.
- (R)-S-lactoylglutathione + H2O => D-lactate + GSH + H+ in the cytosol. HMR_3857 (EC 3.1.2.6), encoded by HAGH or HAGHL.
- D-lactate [cytosol] + 2 ferricytochrome C [mitochondria] => 2 ferrocytochrome C [mitochondria] + 2 H+ [cytosol] + pyruvate [cytosol]. (R)-Lactate:Ferricytochrome-C 2-Oxidoreductase (EC 1.1.2.4), encoded by CYB5D1.
- (R)-S-lactoylglutathione + H+ + NADH <=> D-lactaldehyde + GSH + NAD+ in the cytosol. HMR_8502 (EC 1.1.1.1), encoded by ADH5.
- D-lactaldehyde + H2O + NAD+ => D-lactate + 2 H+ + NADH in the cytosol. HMR_8504 (EC 1.2.1.3), encoded by ALDH3A2 or ALDH2 or ALDH1B1 or ALDH9A1 or ALDH7A1.
- D-lactaldehyde + H+ + NADPH => NADP+ + propane-1,2-diol in the cytosol. HMR_8509 (EC 1.1.1.21, 1.1.1.2), encoded by AKR7A2 or AKR1B1 or AKR1A1.
- NAD+ + propane-1,2-diol => D-lactaldehyde + H+ + NADH in the cytosol. HMR_8507, encoded by PTGR3 or ADH5.
- NAD+ + propane-1,2-diol => H+ + lactaldehyde + NADH in the cytosol. HMR_8508, encoded by PTGR3 or ADH5.
- H+ + lactaldehyde + NADPH => NADP+ + propane-1,2-diol in the cytosol. Propane-1, 2-Diol:NAD+ 1-Oxidoreductase (EC 1.1.1.21), encoded by AKR1B1 or AKR1B10.
- H2O + lactaldehyde + NAD+ => 2 H+ + L-lactate + NADH in the cytosol. HMR_8503 (EC 1.2.1.4, 1.2.1.5), encoded by ALDH3B1 or ALDH3A2 or ALDH9A1 or ALDH7A1 or ALDH1A3.
- 2 ferricytochrome C [mitochondria] + L-lactate [cytosol] => 2 ferrocytochrome C [mitochondria] + 2 H+ [cytosol] + pyruvate [cytosol]. HMR_8514 (EC 1.1.2.4), encoded by CYB5D1.
- H+ + methylglyoxal + NADH => lactaldehyde + NAD+ in the cytosol. HMR_3854 (EC 1.1.1.21), encoded by AKR1B1 or AKR1B10.
- H+ + methylglyoxal + NADPH => hydroxyacetone + NADP+ in the cytosol. HMR_8497 (EC 1.1.1.21, 1.1.1.2), encoded by AKR7A2 or AKR1B1 or AKR1A1.
- H+ + hydroxyacetone + NADPH => NADP+ + propane-1,2-diol in the cytosol. HMR_8500 (EC 1.1.1.21, 1.1.1.2), encoded by AKR7A2 or AKR1B1 or AKR1A1.
- H+ + methylglyoxal + NADPH => D-lactaldehyde + NADP+ in the cytosol. HMR_8501 (EC 1.1.1.79, 1.1.1.81), encoded by GRHPR.
- H2O + lactaldehyde + NAD+ => 2 H+ + L-lactate + NADH in the mitochondria. HMR_8506 (EC 1.2.1.3), encoded by ALDH3A2 or ALDH2 or ALDH1B1 or ALDH9A1 or ALDH7A1.
- (R)-S-lactoylglutathione + H2O => D-lactate + GSH + H+ in the mitochondria. HMR_8511 (EC 3.1.2.6), encoded by HAGH or HAGHL.
- DHAP => methylglyoxal + Pi in the cytosol. HMR_8516, encoded by AUH.

Genes: ALDH3B1, ALDH1A3, GLO1, GLOD4, AKR1B1, AKR1B10, HAGH, HAGHL, CYB5D1, ME2, ME3, RWDD2A, ME1, PCK2, PC, PKM, AKR7A2, AKR1A1, CYP2E1, GRHPR, ADH5, ALDH3A2, ALDH9A1, ALDH7A1, ALDH2, ALDH1B1, PTGR3, AUH, LDHB, LDHA, UEVLD, LDHC